AGORA2 Actinobacillus pleuropneumoniae S8: genome-scale metabolic model of Actinobacillus pleuropneumoniae S8 (version 2.01)
AGORA2 reconstructs the metabolism of human-associated microbes: drafts from KBase/ModelSEED refined with the DEMETER pipeline (Heinken et al. 2023, PMID 36658342).

The model has 1744 reactions, 1672 metabolites and 914 genes. Metabolites by compartment: cytosol 1362, extracellular space 155, periplasm 155.

Subsystems (reactions, genes):
- Transport, periplasmatic: 303, 0
- Exchange/demand reaction: 171, 113
- Glycerophospholipid metabolism: 140, 42
- Fatty acid synthesis: 132, 11
- Nucleotide interconversion: 71, 52
- Cell wall biosynthesis: 39, 36
- Lipopolysaccharide biosynthesis: 30, 28
- Folate metabolism: 29, 27
- Valine, leucine, and isoleucine metabolism: 28, 26
- Methionine and cysteine metabolism: 27, 32
- Pyruvate metabolism: 27, 43
- Glycolysis/gluconeogenesis: 26, 33
- Reactions with no subsystem: 26, 10
- Arginine and proline metabolism: 25, 37
- Ubiquinone and other terpenoid-quinone biosynthesis: 25, 17
- Xenobiotics metabolism: 24, 23
- NAD metabolism: 22, 12
- Pentose phosphate pathway: 21, 26
- Flavonoid, isoflavonoid, and polyphenol metabolism: 20, 15
- Pyrimidine synthesis: 20, 18
- Fatty acid oxidation: 19, 12
- Terpenoid backbone biosynthesis: 19, 17
- Peptide metabolism: 18, 5
- Biotin metabolism: 17, 10
- Fructose and mannose metabolism: 17, 31
- Aminosugar metabolism: 17, 28
- Citric acid cycle: 16, 21
- Tryptophan metabolism: 16, 22
- Glycine, serine, alanine, and threonine metabolism: 16, 19
- Lysine metabolism: 15, 19
- Starch and sucrose metabolism: 15, 10
- Pentose and glucuronate interconversions: 14, 19
- Vitamin B2 metabolism: 14, 13
- Histidine metabolism: 14, 15
- Pyrimidine catabolism: 13, 12
- Phenylalanine metabolism: 13, 19
- Miscellaneous: 12, 17
- Purine synthesis: 12, 14
- CoA synthesis: 11, 9
- Vitamin B12 metabolism: 11, 4
- Sulfur metabolism: 11, 15
- Vitamin B6 metabolism: 10, 14
- Purine catabolism: 9, 9
- Glutamate metabolism: 9, 9
- Thiamine metabolism: 9, 14
- Glyoxylate and dicarboxylate metabolism: 8, 14
- Urea cycle: 8, 8
- Alanine and aspartate metabolism: 8, 10
- Galactose metabolism: 8, 13
- Inositol phosphate metabolism: 8, 7
- Propanoate metabolism: 7, 16
- Tyrosine metabolism: 7, 10
- Beta-alanine metabolism: 7, 12
- Nucleotide sugar metabolism: 7, 13
- Heme synthesis: 7, 6
- Methane metabolism: 5, 4
- Glutathione metabolism: 5, 10
- Drug metabolism: 5, 3
- Cholesterol metabolism: 5, 4
- Steroid metabolism: 4, 6
- Nucleotide salvage pathway: 4, 7
- N-glycan degradation: 4, 5
- Phenylpropanoid biosynthesis: 4, 2
- O-glycan degradation: 4, 1
- Geraniol degradation: 4, 9
- Vitamin A metabolism: 4, 5
- Zeatin biosynthesis: 3, 3
- Aminobenzoate degradation: 3, 4
- Sphingolipid metabolism: 3, 5
- Tetrahydrobiopterin metabolism: 3, 4
- Squalene and cholesterol synthesis: 3, 4
- Bile acid metabolism: 3, 1
- Nitrogen metabolism: 3, 4
- Fatty acid biosynthesis: 3, 1
- Others: 3, 5
- ROS detoxification: 3, 7
- Toluene degradation: 2, 2
- Ascorbate and aldarate metabolism: 2, 3
- Atrazine degradation: 2, 2
- Oxidative phosphorylation: 2, 3
- Nicotine degradation: 2, 2
- Primary amine metabolism: 2, 2
- tRNA Charging: 2, 3
- Histone phosphorylation: 2, 4
- Limonene and pinene degradation: 2, 4
- Unassigned: 2, 6
- Isoquinoline alkaloid biosynthesis: 2, 3
- Selenoamino acid metabolism: 2, 3
- Taurine and hypotaurine metabolism: 2, 3
- Butanoate metabolism: 1, 1
- Carbon fixation pathways in prokaryotes: 1, 1
- Plant polysaccharide degradation: 1, 1
- C5-branched dibasic acid metabolism: 1, 1
- Heparan sulfate degradation: 1, 1
- Glycosphingolipid metabolism: 1, 2
- D-Arginine and D-ornithine metabolism: 1, 1
- Cyanoamino acid metabolism: 1, 2
- Lipoate metabolism: 1, 1
- Carbon fixation in photosynthetic organisms: 1, 1
- CoA catabolism: 1, 1
- Bile acid synthesis: 1, 2